Cardiolipin Biosynthesis CL(8:0/12:0/i-13:0/a-17:0) (SMP0227355)

Organism: Homo sapiens
Category: Metabolite Pathway / Metabolic

Summary:
Cardiolipin (CL) is an important component of the inner mitochondrial membrane where it constitutes about 20% of the total lipid composition. It is essential for the optimal function of numerous enzymes that are involved in mitochondrial energy metabolism (Wikipedia). Cardiolipin biosynthesis occurs mainly in the mitochondria, but there also exists an alternative synthesis route for CDP-diacylglycerol that takes place in the endoplasmic reticulum. This second route may supplement this pathway. All membrane-localized enzymes are coloured dark green in the image. First, dihydroxyacetone phosphate (or glycerone phosphate) from glycolysis is used by the cytosolic enzyme glycerol-3-phosphate dehydrogenase [NAD(+)] to synthesize sn-glycerol 3-phosphate. Second, the mitochondrial outer membrane enzyme glycerol-3-phosphate acyltransferase esterifies an acyl-group to the sn-1 position of sn-glycerol 3-phosphate to form 1-acyl-sn-glycerol 3-phosphate (lysophosphatidic acid or LPA). Third, the enzyme 1-acyl-sn-glycerol-3-phosphate acyltransferase converts LPA into phosphatidic acid (PA or 1,2-diacyl-sn-glycerol 3-phosphate) by esterifying an acyl-group to the sn-2 position of the glycerol backbone. PA is then transferred to the inner mitochondrial membrane to continue cardiolipin synthesis. Fourth, magnesium-dependent phosphatidate cytidylyltransferase catalyzes the conversion of PA into CDP-diacylglycerol. Fifth, CDP-diacylglycerol--glycerol-3-phosphate 3-phosphatidyltransferase synthesizes phosphatidylglycerophosphate (PGP). Sixth, phosphatidylglycerophosphatase and protein-tyrosine phosphatase dephosphorylates PGP to form phosphatidylglycerol (PG). Last, cardiolipin synthase catalyzes the synthesis of cardiolipin by transferring a phosphatidyl group from a second CDP-diacylglycerol to PG. It requires a divalent metal cation cofactor.

Reactions among these elements:
1. Dihydroxyacetone phosphate + NADH => Glycerol 3-phosphate + NAD; catalysed by Glycerol-3-phosphate dehydrogenase [NAD(+)], cytoplasmic (GPD1)
2. Octanoyl-CoA + Glycerol 3-phosphate => Coenzyme A + LysoPA(8:0/0:0); catalysed by Glycerol-3-phosphate acyltransferase (GPAM)
3. LysoPA(8:0/0:0) + Lauroyl-CoA => Coenzyme A + PA(8:0/12:0); catalysed by 1-Acyl-sn-glycerol-3-phosphate acyltransferase epsilon

Proteins:
Glycerol-3-phosphate dehydrogenase [NAD(+)], cytoplasmic (GPD1, P21695); 1-Acyl-sn-glycerol-3-phosphate acyltransferase epsilon (AGPAT5, Q9NUQ2); Phosphatidate cytidylyltransferase 2 (CDS2, O95674); CDP-diacylglycerol--glycerol-3-phosphate 3-phosphatidyltransferase, mitochondrial (PGS1, Q32NB8); Phosphatidylglycerophosphatase and protein-tyrosine phosphatase 1 (PTPMT1, Q8WUK0); Cardiolipin synthase (CRLS1, Q9UJA2); Glycerol-3-phosphate acyltransferase

Genes in the diagram:
GPAM

Metabolites:
CDP-DG(i-13:0/a-17:0); Coenzyme A; Cytidine monophosphate; Cytidine triphosphate; Dihydroxyacetone phosphate; Glycerol 3-phosphate; Hydrogen Ion; Lauroyl-CoA; LysoPA(8:0/0:0); NAD; NADH; Octanoyl-CoA; PA(8:0/12:0); PG(16:0/16:0); Phosphate; Pyrophosphate; Water

References:
PMID 16678169, PMID 21173190, PMID 22409430, PMID 18238778, PMID 16460752, PMID 24549054, PMID 7772607, PMID 14702039, PMID 17974005